P2_G7 (Mvgnu/glyclact): Tyrosine, Tryptophan, and Phenylalanine Metabolism
Organism: an organism or community that the file does not name
22 reactions and 27 genes.
The model file names no subsystems; reactions are grouped by the subsystem or pathway that their identifiers have in BiGG, VMH, KEGG or MetaCyc, so a group may be only a fragment of its pathway.

1. Amidase, EC 3.5.1.11, 3.5.1.4
   H2O + 2 Phenylacetamide => Ammonium + Phenylacetic acid  (cytosol)
   Genes: DPBBEEMP_00517

2. 3-deoxy-D-arabino-heptulosonate 7-phosphate synthetase, EC 2.5.1.54
   D-Erythrose 4-phosphate + H2O + Phosphoenolpyruvate => 2-Dehydro-3-deoxy-D-arabino-heptonate 7-phosphate + Phosphate  (cytosol)
   Genes: DPBBEEMP_02330 or DPBBEEMP_03721 or DPBBEEMP_03837

3. 3-dehydroquinate synthase, EC 4.2.3.4
   2-Dehydro-3-deoxy-D-arabino-heptonate 7-phosphate => 3-Dehydroquinate + Phosphate  (cytosol)
   Genes: DPBBEEMP_03162

4. 3-dehydroquinate dehydratase, irreversible, EC 4.2.1.10
   3-Dehydroquinate => 3-Dehydroshikimate + H2O  (cytosol)
   Genes: DPBBEEMP_00942 or DPBBEEMP_01600 or DPBBEEMP_03731

5. Shikimate dehydrogenase, EC 1.1.1.25, 1.1.1.282
   3-Dehydroshikimate + H+ + NADPH <=> NADP+ + Shikimate  (cytosol)
   Genes: DPBBEEMP_04327

6. Shikimate kinase, EC 2.7.1.71
   ATP + Shikimate => ADP + H+ + Shikimate 5-phosphate  (cytosol)
   Genes: DPBBEEMP_02208 or DPBBEEMP_03161

7. 3-phosphoshikimate 1-carboxyvinyltransferase, EC 2.5.1.19
   Phosphoenolpyruvate + Shikimate 5-phosphate <=> 5-O-(1-Carboxyvinyl)-3-phosphoshikimate + Phosphate  (cytosol)
   Genes: DPBBEEMP_02920

8. Chorismate synthase, EC 4.2.3.5
   5-O-(1-Carboxyvinyl)-3-phosphoshikimate => Chorismate + Phosphate  (cytosol)
   Genes: DPBBEEMP_00026

9. Anthranilate synthase, EC 4.1.3.27
   Chorismate + L-Glutamine => Anthranilate + L-Glutamate + H+ + Pyruvate  (cytosol)
   Genes: DPBBEEMP_03884 or (DPBBEEMP_00624 and DPBBEEMP_00625)

10. Anthranilate phosphoribosyltransferase, EC 2.4.2.18
   Anthranilate + 5-Phospho-alpha-D-ribose 1-diphosphate => Diphosphate + N-(5-Phospho-D-ribosyl)anthranilate  (cytosol)
   Genes: DPBBEEMP_00624 or DPBBEEMP_03884

11. Phosphoribosylanthranilate isomerase (irreversible), EC 5.3.1.24
   N-(5-Phospho-D-ribosyl)anthranilate => 1-(2-Carboxyphenylamino)-1-deoxy-D-ribulose 5-phosphate  (cytosol)
   Genes: DPBBEEMP_00623

12. Indole-3-glycerol-phosphate synthase, EC 4.1.1.48
   1-(2-Carboxyphenylamino)-1-deoxy-D-ribulose 5-phosphate + H+ => C'-(3-Indolyl)-glycerol 3-phosphate + CO2 + H2O  (cytosol)
   Genes: DPBBEEMP_00623

13. Tryptophan synthase (indoleglycerol phosphate), EC 4.2.1.20
   C'-(3-Indolyl)-glycerol 3-phosphate + L-Serine => Glyceraldehyde 3-phosphate + H2O + L-Tryptophan  (cytosol)
   Genes: DPBBEEMP_00622 or (DPBBEEMP_00621 and DPBBEEMP_00622)

14. Tryptophan synthase (indoleglycerol phosphate), EC 4.1.2.8, 4.2.1.20
   C'-(3-Indolyl)-glycerol 3-phosphate => Glyceraldehyde 3-phosphate + Indole  (cytosol)
   Genes: DPBBEEMP_00622 or (DPBBEEMP_00621 and DPBBEEMP_00622)

15. Tryptophan synthase (indole), EC 4.2.1.122, 4.2.1.20
   Indole + L-Serine => H2O + L-Tryptophan  (cytosol)
   Genes: DPBBEEMP_00622 or (DPBBEEMP_00621 and DPBBEEMP_00622)

16. Phenylalanine transaminase, EC 2.6.1.1, 2.6.1.5, 2.6.1.57, 2.6.1.9
   2-Oxoglutarate + L-Phenylalanine <=> L-Glutamate + Phenylpyruvate  (cytosol)
   Genes: DPBBEEMP_01982 or DPBBEEMP_02899 or DPBBEEMP_03247 or DPBBEEMP_03920

17. Tyrosine transaminase, EC 2.6.1.1, 2.6.1.5, 2.6.1.57, 2.6.1.9
   2-Oxoglutarate + L-Tyrosine <=> 3-(4-Hydroxyphenyl)pyruvate + L-Glutamate  (cytosol)
   Genes: DPBBEEMP_01982 or DPBBEEMP_02899 or DPBBEEMP_03247 or DPBBEEMP_03920

18. Chorismate mutase, EC 5.4.99.5
   Chorismate => Prephenate  (cytosol)
   Genes: DPBBEEMP_03722 or DPBBEEMP_03724

19. Prephenate dehydrogenase, EC 1.3.1.12
   NAD+ + Prephenate => 3-(4-Hydroxyphenyl)pyruvate + CO2 + NADH  (cytosol)
   Genes: DPBBEEMP_03722

20. Prephenate dehydratase, EC 4.2.1.51, 4.2.1.91
   H+ + Prephenate => CO2 + H2O + Phenylpyruvate  (cytosol)
   Genes: DPBBEEMP_03724

21. Indole 3 pyruvate decarboxylase, EC 4.1.1.43, 4.1.1.74
   H+ + Indolepyruvate <=> CO2 + Indole 3 acetaldehyde  (cytosol)
   Genes: DPBBEEMP_00008

22. Phospho-L-tyrosine phosphatase (periplasmic)
   H2O + Phosphotyrosine => Phosphate + L-Tyrosine  (periplasm)
   Genes: DPBBEEMP_03248